One subsystem of SRR9206269.asm1 (Gibbons-Lab/2021_microbiome_course_data), a genome-scale metabolic model of an organism or community that the file does not name: 3 reactions and 6 genes.
The model file names no subsystems; reactions are grouped by the subsystem or pathway that their identifiers have in BiGG, VMH, KEGG or MetaCyc, so a group may be only a fragment of its pathway.

- H+ [extracellular space] + Potassium [cytosol] -> H+ [cytosol] + Potassium [extracellular space]. Potassium transport out via proton antiport, encoded by k141_22_34. Rhea 29467, 29468; MetaNetX MNXR100939.
- Nitrite [cytosol] <-> Nitrite [extracellular space]. Nitrite transport, extracellular, encoded by k141_69_64. Rhea 28983, 28984; MetaNetX MNXR101912.
- Zinc [extracellular space] -> Zinc [cytosol]. Cation Diffusion Facilitator (Cdf) Tcdb:2.A.4.2.3, encoded by k141_50_157 or k141_70_24 or k141_75_153 or k141_7_86.

Genes: k141_22_34, k141_69_64, k141_50_157, k141_70_24, k141_75_153, k141_7_86

Subsystem: Channel-type facilitator